Exchange and demand reactions in Escherichia coli str. K-12 substr. MG1655
Subsystem of Model Exported from COBRA Toolbox (bossben/Virginia-iGEM-2019), a genome-scale metabolic model of Escherichia coli str. K-12 substr. MG1655. It holds 1 reaction.

Boundary reactions, extracellular, both ways: Phenylethylene (extracellular).